De Novo Triacylglycerol Biosynthesis TG(10:0/18:0/i-21:0) (SMP0104977, PW106018)

Organism: Rattus norvegicus
Category: Metabolic

Reactions
1. NADH + Dihydroxyacetone phosphate + Hydrogen Ion => NAD + Glycerol 3-phosphate; catalyst: Glycerol-3-phosphate dehydrogenase [NAD(+)], cytoplasmic (Gpd1l)
2. Decanoyl-CoA + Glycerol 3-phosphate => Coenzyme A + LPA(10:0/0:0); catalyst: Glycerol-3-phosphate acyltransferase 2, mitochondrial (Gpat2)
3. Transport: LPA(10:0/0:0) [Mitochondrial Outer Membrane] => LPA(10:0/0:0) [Endoplasmic Reticulum Membrane]
4. Stearoyl-CoA + LPA(10:0/0:0) => Coenzyme A + PA(10:0/18:0); catalyst: 1-acylglycerol-3-phosphate O-acyltransferase 1
5. Water + PA(10:0/18:0) => DG(10:0/18:0/0:0) + Phosphate; catalyst: Lipin 2
6. Isoheneicosanoyl-CoA + DG(10:0/18:0/0:0) => Coenzyme A + TG(10:0/18:0/i-21:0); catalyst: Diacylglycerol O-acyltransferase (Dgat1)

Linked pathways
Glycolysis via Dihydroxyacetone phosphate

Proteins
Glycerol-3-phosphate dehydrogenase [NAD(+)] (Gpd1l, D3ZAP9); Glycerol-3-phosphate acyltransferase 2, mitochondrial (Gpat2, D3ZI76); 1-acylglycerol-3-phosphate O-acyltransferase 1; Lipin 2; Diacylglycerol O-acyltransferase 1 (Dgat1, Q9ERM3)

Metabolites
Coenzyme A; DG(10:0/18:0/0:0); Decanoyl-CoA; Dihydroxyacetone phosphate; Glycerol 3-phosphate; Hydrogen Ion; Isoheneicosanoyl-CoA; LPA(10:0/0:0); NAD; NADH; PA(10:0/18:0); Phosphate; Stearoyl-CoA; TG(10:0/18:0/i-21:0); Water

Description
A triglyceride (TG, triacylglycerol, TAG, or triacylglyceride) is an ester derived from glycerol and three fatty acids. Triglycerides are the main constituents of body fat in humans and other animals, as well as vegetable fat. They are also present in the blood to enable the bidirectional transference of adipose fat and blood glucose from the liver, and are a major component of human skin oils (Wikipedia). De novo biosynthesis of triglycerides is also known as the phosphatidic acid pathway, and it is mainly associated with the liver and adipose tissue. All membrane-localized enzymes are coloured dark green in the image. First, dihydroxyacetone phosphate (or glycerone phosphate) from glycolysis is used by the cytosolic enzyme glycerol-3-phosphate dehydrogenase [NAD(+)] to synthesize sn-glycerol 3-phosphate. Second, the mitochondrial outer membrane enzyme glycerol-3-phosphate acyltransferase esterifies an acyl-group to the sn-1 position of sn-glycerol 3-phosphate to form 1-acyl-sn-glycerol 3-phosphate (lysophosphatidic acid or LPA). The next three steps are localized to the endoplasmic reticulum membrane. The enzyme 1-acyl-sn-glycerol-3-phosphate acyltransferase converts LPA into phosphatidic acid (1,2-diacyl-sn-glycerol 3-phosphate) by esterifying an acyl-group to the sn-2 position of the glycerol backbone. Next, magnesium-dependent phosphatidate phosphatase catalyzes the conversion of phosphatidic acid into diacylglycerol. Last, the enzyme diacylglycerol O-acyltransferase synthesizes triacylglycerol from diacylglycerol and a fatty acyl-CoA.